# Cardiolipin Biosynthesis CL(20:4(5Z,8Z,11Z,14Z)/14:0/18:1(9Z)/22:5(4Z,7Z,10Z,13Z,16Z)) (SMP0672387)

Organism: Rattus norvegicus
Category: Metabolite Pathway / Metabolic
Propagated by homology from SM

## Summary
Cardiolipin (CL) is an important component of the inner mitochondrial membrane where it constitutes about 20% of the total lipid composition. It is essential for the optimal function of numerous enzymes that are involved in mitochondrial energy metabolism (Wikipedia). Cardiolipin biosynthesis occurs mainly in the mitochondria, but there also exists an alternative synthesis route for CDP-diacylglycerol that takes place in the endoplasmic reticulum. This second route may supplement this pathway. All membrane-localized enzymes are coloured dark green in the image. First, dihydroxyacetone phosphate (or glycerone phosphate) from glycolysis is used by the cytosolic enzyme glycerol-3-phosphate dehydrogenase [NAD(+)] to synthesize sn-glycerol 3-phosphate. Second, the mitochondrial outer membrane enzyme glycerol-3-phosphate acyltransferase esterifies an acyl-group to the sn-1 position of sn-glycerol 3-phosphate to form 1-acyl-sn-glycerol 3-phosphate (lysophosphatidic acid or LPA). Third, the enzyme 1-acyl-sn-glycerol-3-phosphate acyltransferase converts LPA into phosphatidic acid (PA or 1,2-diacyl-sn-glycerol 3-phosphate) by esterifying an acyl-group to the sn-2 position of the glycerol backbone. PA is then transferred to the inner mitochondrial membrane to continue cardiolipin synthesis. Fourth, magnesium-dependent phosphatidate cytidylyltransferase catalyzes the conversion of PA into CDP-diacylglycerol. Fifth, CDP-diacylglycerol--glycerol-3-phosphate 3-phosphatidyltransferase synthesizes phosphatidylglycerophosphate (PGP). Sixth, phosphatidylglycerophosphatase and protein-tyrosine phosphatase dephosphorylates PGP to form phosphatidylglycerol (PG). Last, cardiolipin synthase catalyzes the synthesis of cardiolipin by transferring a phosphatidyl group from a second CDP-diacylglycerol to PG. It requires a divalent metal cation cofactor.

## References
PMID 15057822, PMID 22673903, PMID 15489334, PMID 15632090